Bradyrhizobium_sp__Leaf396_SEED_model (roschlec/phdproject): Reactions with no subsystem (part 2 of 4)
Organism: Bradyrhizobium sp. Leaf396
481 reactions and 502 genes.

135. sn-glycerol 3-phosphate:quinone oxidoreductase (rxn14229_c0), EC 1.1.5.3
   Glycerol-3-phosphate + Chinone ⇌ Glycerone-phosphate + Quinol  (cytosol_0)
   Genes: fig|1736363.4.peg.1931

136. Glycerone phosphate phosphohydrolase (alkaline optimum) (rxn00743_c0), EC 3.1.3.1, 3.1.3.2
   H2O + Glycerone-phosphate → Phosphate + Glycerone  (cytosol_0)
   Genes: fig|1736363.4.peg.6250 or fig|1736363.4.peg.496 or fig|1736363.4.peg.4719 or fig|1736363.4.peg.7395 or fig|1736363.4.peg.1838 or fig|1736363.4.peg.3155 or fig|1736363.4.peg.3272

137. Lysophospholipase L2 (2-acylglycerophosphotidate, n-C16:1) (rxn08821_c0), EC 3.1.1.5
   H2O + 2-hexadec-9-enoyl-sn-glycerol 3-phosphate ⇌ 2 H+ + Glycerol-3-phosphate + hexadecenoate  (cytosol_0)
   Genes: fig|1736363.4.peg.1880 or fig|1736363.4.peg.3573

138. glycerol-3-phosphate dehydrogenase (menaquinone-8) (rxn08557_c0), EC 1.1.99.5
   Glycerol-3-phosphate + Menaquinone 8 → Glycerone-phosphate + Menaquinol 8  (cytosol_0)
   Genes: fig|1736363.4.peg.1317

139. Trimethylamine N-oxide reductase (menaquinol 8) (rxn09313_c0)
   H+ + (CH3)3NO + Menaquinol 8 ⇌ H2O + (CH3)3N + Menaquinone 8  (cytosol_0)
   Genes: unknown genes and (fig|1736363.4.peg.7243 or fig|1736363.4.peg.7260)

140. Trimethylamine N-oxide reductase (demethylmenaquinol 8) (rxn09315_c0)
   H+ + (CH3)3NO + 2-Demethylmenaquinol 8 ⇌ H2O + (CH3)3N + 2-Demethylmenaquinone 8  (cytosol_0)
   Genes: unknown gene and (fig|1736363.4.peg.7260 or fig|1736363.4.peg.7243) and unknown gene

141. quinone reductase (rxn08976_c0), EC 1.6.5.2, 1.6.5.3
   NADH + H+ + 2-Demethylmenaquinone 8 → NAD + 2-Demethylmenaquinol 8  (cytosol_0)
   Genes: fig|1736363.4.peg.3950 or fig|1736363.4.peg.2478 or fig|1736363.4.peg.5291 or fig|1736363.4.peg.1438

142. fumarate reductase (rxn08528_c0), EC 1.3.99.1
   Fumarate + 2-Demethylmenaquinol 8 ⇌ Succinate + 2-Demethylmenaquinone 8  (cytosol_0)
   Genes: fig|1736363.4.peg.6237 or (unknown gene and fig|1736363.4.peg.6235 and unknown gene and fig|1736363.4.peg.6236 and unknown genes or ((fig|1736363.4.peg.6238 or fig|1736363.4.peg.3630) and fig|1736363.4.peg.6237)

143. fumarate reductase (rxn08527_c0), EC 1.3.99.1
   Fumarate + Menaquinol 8 ⇌ Succinate + Menaquinone 8  (cytosol_0)
   Genes: fig|1736363.4.peg.6237 or unknown genes and fig|1736363.4.peg.6235 and unknown gene and fig|1736363.4.peg.6236) or (fig|1736363.4.peg.6237 and (fig|1736363.4.peg.6238 or fig|1736363.4.peg.3630))

144. NADH dehydrogenase (menaquinone-8 & 0 protons) (rxn08971_c0), EC 1.6.5.3
   NADH + H+ + Menaquinone 8 → NAD + Menaquinol 8  (cytosol_0)
   Genes: fig|1736363.4.peg.3950 or fig|1736363.4.peg.1438 or fig|1736363.4.peg.2478 or fig|1736363.4.peg.5291

145. Dimethyl sulfoxide reductase (Menaquinol 8) (rxn08354_c0)
   DMSO + Menaquinol 8 ⇌ H2O + Methyl sulfide + Menaquinone 8  (cytosol_0)
   Genes: unknown gene and (fig|1736363.4.peg.7243 or fig|1736363.4.peg.7260) and unknown gene

146. Dimethyl sulfoxide reductase (Demethylmenaquinol 8) (rxn08356_c0)
   DMSO + 2-Demethylmenaquinol 8 ⇌ H2O + Methyl sulfide + 2-Demethylmenaquinone 8  (cytosol_0)
   Genes: unknown genes and (fig|1736363.4.peg.7260 or fig|1736363.4.peg.7243)

147. S-adenosylmethione:2-demethylmenaquinone methyltransferase (rxn10094_c0)
   S-Adenosyl-L-methionine + 2-Demethylmenaquinone 8 → S-Adenosyl-homocysteine + H+ + Menaquinone 8  (cytosol_0)
   Genes: fig|1736363.4.peg.540

148. S Adenosyl L methionine Nalpha Nalpha dimethyl L histidine Nalpha methyltransferase (rxn03065_c0), EC 2.1.1.44
   S-Adenosyl-L-methionine + Nalpha,Nalpha-Dimethyl-L-histidine ⇌ S-Adenosyl-homocysteine + H+ + Hercynine  (cytosol_0)
   Genes: fig|1736363.4.peg.7127

149. S Adenosyl L methionine unsaturated phospholipid methyltransferase methenylating (rxn06372_c0), EC 2.1.1.16
   S-Adenosyl-L-methionine + Phospholipid olefinic fatty acid ⇌ S-Adenosyl-homocysteine + H+ + Phospholipid methylene fatty acid  (cytosol_0)
   Genes: fig|1736363.4.peg.4859

150. Cobalt precorrin 2 C20 methyltransferase (rxn04046_c0), EC 2.1.1.151
   S-Adenosyl-L-methionine + 2 H+ + Cobalt-precorrin 2 ⇌ S-Adenosyl-homocysteine + Cobalt-precorrin 3  (cytosol_0)
   Genes: fig|1736363.4.peg.5747

151. S adenosyl L methionine E prop 1 ene 1 2 3 tricarboxylate 2 O methyltransferase (rxn04016_c0), EC 2.1.1.144
   S-Adenosyl-L-methionine + trans-Aconitate ⇌ S-Adenosyl-homocysteine + (E)-3-(Methoxycarbonyl)pent-2-enedioate  (cytosol_0)
   Genes: fig|1736363.4.peg.1446

152. dihydroorotic acid (menaquinone-8) (rxn08336_c0), EC 1.3.3.1
   S-Dihydroorotate + Menaquinone 8 → Orotate + Menaquinol 8  (cytosol_0)
   Genes: fig|1736363.4.peg.5216

153. L-Lactate dehydrogenase (menaquinone) (rxn08793_c0), EC 1.1.2.3
   L-Lactate + Menaquinone 8 → Pyruvate + Menaquinol 8  (cytosol_0)
   Genes: fig|1736363.4.peg.2351

154. D-Amino acid dehydrogenase (rxn08291_c0), EC 1.4.99.1
   H2O + FAD + H+ + D-Alanine ⇌ NH3 + Pyruvate + FADH2  (cytosol_0)
   Genes: fig|1736363.4.peg.7017 or fig|1736363.4.peg.2069 or fig|1736363.4.peg.275 or fig|1736363.4.peg.2797

155. N5 L 1 carboxyethyl L ornithine NADP plus oxidoreductase L ornithine dorming (rxn00466_c0), EC 1.5.1.24
   H2O + NADP + N5-(L-1-Carboxyethyl)-L-ornithine ⇌ NADPH + Pyruvate + Ornithine + H+  (cytosol_0)
   Genes: fig|1736363.4.peg.3717

156. 2-Acetolactate pyruvate-lyase (carboxylating) (rxn02185_c0), EC 2.2.1.6
   TPP + ALCTT ⇌ Pyruvate + 2-Hydroxyethyl-ThPP  (cytosol_0)
   Genes: (fig|1736363.4.peg.2796 or fig|1736363.4.peg.3067 or fig|1736363.4.peg.6024 or fig|1736363.4.peg.5880 or fig|1736363.4.peg.25 or fig|1736363.4.peg.2564) and fig|1736363.4.peg.3068

157. coreBiomass (biomass2)
   1.8225 NADPH + 0.8977 D-Erythrose4-phosphate + 0.5191 Phosphoenolpyruvate + 3.547 NAD + 41.257 H2O + 3.7478 Acetyl-CoA + 41.257 ATP + 2.8328 Pyruvate + 1.496 3-Phosphoglycerate + 1.7867 Oxaloacetate + 0.0709 D-fructose-6-phosphate + 0.8977 ribose-5-phosphate + 0.129 Glyceraldehyde3-phosphate + 1.0789 2-Oxoglutarate + 0.205 D-glucose-6-phosphate → 3.547 NADH + 1.8225 NADP + 41.257 ADP + 3.7478 CoA + 41.257 Phosphate + 46.6265 H+ + Biomass  (cytosol_0)

158. (S)-2-Aceto-2-hydroxybutanoate pyruvate-lyase (carboxylating) (rxn03194_c0), EC 2.2.1.6
   2-Oxobutyrate + 2-Hydroxyethyl-ThPP ⇌ TPP + 2-Aceto-2-hydroxybutanoate  (cytosol_0)
   Genes: (fig|1736363.4.peg.5880 or fig|1736363.4.peg.25 or fig|1736363.4.peg.2564 or fig|1736363.4.peg.2796 or fig|1736363.4.peg.3067 or fig|1736363.4.peg.6024) and fig|1736363.4.peg.3068

159. Glycolate oxidase (rxn08656_c0)
   Glycolate + Menaquinone 8 → Glyoxalate + Menaquinol 8  (cytosol_0)
   Genes: (fig|1736363.4.peg.5124 or fig|1736363.4.peg.4527) and fig|1736363.4.peg.4528 and fig|1736363.4.peg.4529

160. aldehyde dehydrogenase (glyoxylate, NAD) (rxn05734_c0)
   H2O + NAD + Glyoxalate ⇌ NADH + 2 H+ + Oxalate  (cytosol_0)
   Genes: fig|1736363.4.peg.1522 or fig|1736363.4.peg.3415 or fig|1736363.4.peg.5586 or fig|1736363.4.peg.4463 or fig|1736363.4.peg.6774 or fig|1736363.4.peg.5585 or fig|1736363.4.peg.2720 or fig|1736363.4.peg.2563

161. Glycolate oxidase (rxn08655_c0)
   Glycolate + Ubiquinone-8 ⇌ Glyoxalate + Ubiquinol-8  (cytosol_0)
   Genes: fig|1736363.4.peg.4529 and (fig|1736363.4.peg.4527 or fig|1736363.4.peg.5124) and fig|1736363.4.peg.4528

162. Glycolate oxidase (rxn08657_c0)
   Glycolate + 2-Demethylmenaquinone 8 → Glyoxalate + 2-Demethylmenaquinol 8  (cytosol_0)
   Genes: (fig|1736363.4.peg.4527 or fig|1736363.4.peg.5124) and fig|1736363.4.peg.4528 and fig|1736363.4.peg.4529

163. Lysophospholipase L2 (2-acylglycerophosphotidate, n-C16:0) (rxn08820_c0), EC 3.1.1.5
   H2O + 2-hexadecanoyl-sn-glycerol 3-phosphate ⇌ 2 H+ + Glycerol-3-phosphate + Palmitate  (cytosol_0)
   Genes: fig|1736363.4.peg.1880 or fig|1736363.4.peg.3573

164. glycerol-3-phosphate acyltransferase (C14:0) (rxn08547_c0), EC 2.3.1.15
   Glycerol-3-phosphate + Myristoyl-ACP → ACP + 1-tetradecanoyl-sn-glycerol 3-phosphate  (cytosol_0)
   Genes: fig|1736363.4.peg.6529 and fig|1736363.4.peg.6607

165. myristoyl-1-acylglycerol-3-phosphate O-acyltransferase (rxn10212_c0), EC 2.3.1.51
   H+ + Myristoyl-CoA + 1-tetradecanoyl-sn-glycerol 3-phosphate → CoA + 1,2-ditetradecanoyl-sn-glycerol 3-phosphate  (cytosol_0)
   Genes: fig|1736363.4.peg.4292 or fig|1736363.4.peg.3123

166. CDP-diacylglycerol synthetase (n-C14:0) (rxn08307_c0), EC 2.7.7.41
   CTP + 1,2-ditetradecanoyl-sn-glycerol 3-phosphate ⇌ PPi + H+ + CDP-1,2-ditetradecanoylglycerol  (cytosol_0)
   Genes: fig|1736363.4.peg.6726

167. Phosphatidylserine syntase (n-C14:0) (rxn09206_c0), EC 2.7.8.8
   L-Serine + CDP-1,2-ditetradecanoylglycerol → CMP + 2 H+ + phosphatidylserine ditetradecanoyl  (cytosol_0)
   Genes: fig|1736363.4.peg.977

168. Phosphatidylserine decarboxylase (n-C14:0) (rxn09198_c0), EC 4.1.1.65
   2 H+ + phosphatidylserine ditetradecanoyl ⇌ CO2 + phosphatidylethanolamine ditetradecanoyl  (cytosol_0)
   Genes: fig|1736363.4.peg.978

169. Phosphatidylglycerol synthase (n-C14:0) (rxn09109_c0), EC 2.7.8.5
   Glycerol-3-phosphate + CDP-1,2-ditetradecanoylglycerol ⇌ CMP + Phosphatidylglycerophosphate ditetradecanoyl  (cytosol_0)
   Genes: fig|1736363.4.peg.2286 or fig|1736363.4.peg.114

170. phosphatidylglycerol phosphate phosphatase (n-C14:0) (rxn09102_c0), EC 3.1.3.27
   H2O + Phosphatidylglycerophosphate ditetradecanoyl → Phosphate + H+ + Phosphatidylglycerol ditetradecanoyl  (cytosol_0)
   Genes: fig|1736363.4.peg.411

171. diacylglycerol kinase (n-C14:0) (rxn08295_c0), EC 2.7.1.107
   ATP + 1,2-Diacyl-sn-glycerol ditetradecanoyl ⇌ ADP + 1,2-ditetradecanoyl-sn-glycerol 3-phosphate  (cytosol_0)
   Genes: fig|1736363.4.peg.989

172. Lysophospholipase L1 (2-acylglycerophosphotidate, n-C14:0) (periplasm) (rxn08797_c0), EC 3.1.1.5
   H2O + 1-tetradecanoyl-sn-glycerol 3-phosphate ⇌ H+ + Glycerol-3-phosphate + Myristic acid  (cytosol_0)
   Genes: fig|1736363.4.peg.3573 or fig|1736363.4.peg.1880

173. glycerol-3-phosphate acyltransferase (C18:1) (rxn08552_c0), EC 2.3.1.15
   2 H+ + Glycerol-3-phosphate + Octadecenoyl-ACP → ACP + 1-octadec-11-enoyl-sn-glycerol 3-phosphate  (cytosol_0)
   Genes: fig|1736363.4.peg.6607 and fig|1736363.4.peg.6529

174. 1-octadec-7-enoyl-sn-glycerol 3-phosphate O-acyltransferase (n-C18:1) (rxn08089_c0), EC 2.3.1.51
   H+ + Octadecenoyl-ACP + 1-octadec-11-enoyl-sn-glycerol 3-phosphate → ACP + 1,2-dioctadec-11-enoyl-sn-glycerol 3-phosphate  (cytosol_0)
   Genes: fig|1736363.4.peg.4292 or fig|1736363.4.peg.3123

175. diacylglycerol kinase (n-C18:1) (rxn08300_c0), EC 2.7.1.107
   ATP + 1,2-Diacyl-sn-glycerol dioctadec-11-enoyl ⇌ ADP + 1,2-dioctadec-11-enoyl-sn-glycerol 3-phosphate  (cytosol_0)
   Genes: fig|1736363.4.peg.989

176. CDP-diacylglycerol synthetase (n-C18:1) (rxn08312_c0), EC 2.7.7.41
   CTP + 1,2-dioctadec-11-enoyl-sn-glycerol 3-phosphate ⇌ PPi + H+ + CDP-1,2-dioctadec-11-enoylglycerol  (cytosol_0)
   Genes: fig|1736363.4.peg.6726

177. Phosphatidylserine syntase (n-C18:1) (rxn09211_c0), EC 2.7.8.8
   L-Serine + CDP-1,2-dioctadec-11-enoylglycerol → CMP + 2 H+ + phosphatidylserine dioctadec-11-enoyl  (cytosol_0)
   Genes: fig|1736363.4.peg.977

178. Phosphatidylserine decarboxylase (n-C18:1) (rxn09203_c0), EC 4.1.1.65
   2 H+ + phosphatidylserine dioctadec-11-enoyl ⇌ CO2 + phosphatidylethanolamine dioctadec-11-enoyl  (cytosol_0)
   Genes: fig|1736363.4.peg.978

179. Phosphatidylglycerol synthase (n-C14:1) (rxn09110_c0), EC 2.7.8.5
   Glycerol-3-phosphate + CDP-1,2-ditetradec-7-enoylglycerol ⇌ CMP + Phosphatidylglycerophosphate ditetradec-7-enoyl  (cytosol_0)
   Genes: fig|1736363.4.peg.114 or fig|1736363.4.peg.2286

180. phosphatidylglycerol phosphate phosphatase (n-C14:1) (rxn09103_c0), EC 3.1.3.27
   H2O + Phosphatidylglycerophosphate ditetradec-7-enoyl → Phosphate + H+ + Phosphatidylglycerol ditetradec-7-enoyl  (cytosol_0)
   Genes: fig|1736363.4.peg.411

181. Lysophospholipase L2 (2-acylglycerophosphotidate, n-C14:0) (rxn08818_c0), EC 3.1.1.5
   H2O + 2-tetradecanoyl-sn-glycerol 3-phosphate ⇌ 2 H+ + Glycerol-3-phosphate + Myristic acid  (cytosol_0)
   Genes: fig|1736363.4.peg.3573 or fig|1736363.4.peg.1880

182. glycerol-3-phosphate acyltransferase (C14:1) (rxn08548_c0), EC 2.3.1.15
   2 H+ + Glycerol-3-phosphate + Tetradecenoyl-ACP → ACP + 1-tetradec-7-enoyl-sn-glycerol 3-phosphate  (cytosol_0)
   Genes: fig|1736363.4.peg.6529 and fig|1736363.4.peg.6607

183. Lysophospholipase L1 (2-acylglycerophosphotidate, n-C14:1) (periplasm) (rxn08798_c0), EC 3.1.1.5
   H2O + 1-tetradec-7-enoyl-sn-glycerol 3-phosphate → 2 H+ + Glycerol-3-phosphate + tetradecenoate  (cytosol_0)
   Genes: fig|1736363.4.peg.1880 or fig|1736363.4.peg.3573

184. glycerol 3 phosphate acyl coa acyltransferase 16 0 (rxn10202_c0), EC 2.3.1.15
   H+ + Glycerol-3-phosphate + Palmitoyl-CoA → CoA + 1-hexadecanoyl-sn-glycerol 3-phosphate  (cytosol_0)
   Genes: fig|1736363.4.peg.6607 and fig|1736363.4.peg.6529

185. 1-hexadecanoyl-sn-glycerol 3-phosphate O-acyltransferase (n-C16:0) (rxn08086_c0), EC 2.3.1.51
   H+ + Palmitoyl-ACP + 1-hexadecanoyl-sn-glycerol 3-phosphate → ACP + 1,2-dihexadecanoyl-sn-glycerol 3-phosphate  (cytosol_0)
   Genes: fig|1736363.4.peg.4292 or fig|1736363.4.peg.3123

186. diacylglycerol kinase (n-C16:0) (rxn08297_c0), EC 2.7.1.107
   ATP + 1,2-Diacyl-sn-glycerol dihexadecanoyl ⇌ ADP + 1,2-dihexadecanoyl-sn-glycerol 3-phosphate  (cytosol_0)
   Genes: fig|1736363.4.peg.989

187. CDP-diacylglycerol synthetase (n-C16:0) (rxn08309_c0), EC 2.7.7.41
   CTP + 1,2-dihexadecanoyl-sn-glycerol 3-phosphate ⇌ PPi + H+ + CDP-1,2-dihexadecanoylglycerol  (cytosol_0)
   Genes: fig|1736363.4.peg.6726

188. Phosphatidylserine syntase (n-C16:0) (rxn09208_c0), EC 2.7.8.8
   L-Serine + CDP-1,2-dihexadecanoylglycerol → CMP + 2 H+ + phosphatidylserine dihexadecanoyl  (cytosol_0)
   Genes: fig|1736363.4.peg.977

189. Phosphatidylserine decarboxylase (n-C16:0) (rxn09200_c0), EC 4.1.1.65
   2 H+ + phosphatidylserine dihexadecanoyl ⇌ CO2 + phosphatidylethanolamine dihexadecanoyl  (cytosol_0)
   Genes: fig|1736363.4.peg.978

190. palmitoyl-1-acylglycerol-3-phosphate O-acyltransferase (rxn10211_c0), EC 2.3.1.51
   Palmitoyl-CoA + 1-hexadecanoyl-sn-glycerol 3-phosphate → CoA + 1,2-dihexadecanoyl-sn-glycerol 3-phosphate  (cytosol_0)
   Genes: fig|1736363.4.peg.3123 or fig|1736363.4.peg.4292

191. glycerol-3-phosphate acyltransferase (C16:1) (rxn08550_c0), EC 2.3.1.15
   2 H+ + Glycerol-3-phosphate + Hexadecenoyl-ACP → ACP + 1-hexadec-9-enoyl-sn-glycerol 3-phosphate  (cytosol_0)
   Genes: fig|1736363.4.peg.6529 and fig|1736363.4.peg.6607

192. 1-hexadec-7-enoyl-sn-glycerol 3-phosphate O-acyltransferase (n-C16:1) (rxn08087_c0), EC 2.3.1.51
   H+ + Hexadecenoyl-ACP + 1-hexadec-9-enoyl-sn-glycerol 3-phosphate → ACP + 1,2-dihexadec-9-enoyl-sn-glycerol 3-phosphate  (cytosol_0)
   Genes: fig|1736363.4.peg.3123 or fig|1736363.4.peg.4292

193. CDP-diacylglycerol synthetase (n-C16:1) (rxn08310_c0), EC 2.7.7.41
   CTP + 1,2-dihexadec-9-enoyl-sn-glycerol 3-phosphate ⇌ PPi + H+ + CDP-1,2-dihexadec-9-enoylglycerol  (cytosol_0)
   Genes: fig|1736363.4.peg.6726

194. Phosphatidylserine syntase (n-C16:1) (rxn09209_c0), EC 2.7.8.8
   L-Serine + CDP-1,2-dihexadec-9-enoylglycerol → CMP + 2 H+ + phosphatidylserine dihexadec-9-enoyl  (cytosol_0)
   Genes: fig|1736363.4.peg.977

195. Phosphatidylserine decarboxylase (n-C16:1) (rxn09201_c0), EC 4.1.1.65
   2 H+ + phosphatidylserine dihexadec-9-enoyl ⇌ CO2 + phosphatidylethanolamine dihexadec-9enoyl  (cytosol_0)
   Genes: fig|1736363.4.peg.978

196. Phosphatidylglycerol synthase (n-C16:1) (rxn09112_c0), EC 2.7.8.5
   Glycerol-3-phosphate + CDP-1,2-dihexadec-9-enoylglycerol ⇌ CMP + Phosphatidylglycerophosphate dihexadec-9-enoyl  (cytosol_0)
   Genes: fig|1736363.4.peg.114 or fig|1736363.4.peg.2286

197. phosphatidylglycerol phosphate phosphatase (n-C16:1) (rxn09105_c0), EC 3.1.3.27
   H2O + Phosphatidylglycerophosphate dihexadec-9-enoyl → Phosphate + H+ + Phosphatidylglycerol dihexadec-9-enoyl  (cytosol_0)
   Genes: fig|1736363.4.peg.411

198. diacylglycerol kinase (n-C16:1) (rxn08298_c0), EC 2.7.1.107
   ATP + 1,2-Diacyl-sn-glycerol dihexadec-9-enoyl ⇌ ADP + 1,2-dihexadec-9-enoyl-sn-glycerol 3-phosphate  (cytosol_0)
   Genes: fig|1736363.4.peg.989

199. Lysophospholipase L1 (2-acylglycerophosphotidate, n-C16:1) (periplasm) (rxn08800_c0), EC 3.1.1.5
   H2O + 1-hexadec-9-enoyl-sn-glycerol 3-phosphate ⇌ 2 H+ + Glycerol-3-phosphate + hexadecenoate  (cytosol_0)
   Genes: fig|1736363.4.peg.1880 or fig|1736363.4.peg.3573

200. glycerol-3-phosphate acyltransferase (C16:0) (rxn08549_c0), EC 2.3.1.15
   2 H+ + Glycerol-3-phosphate + Palmitoyl-ACP → ACP + 1-hexadecanoyl-sn-glycerol 3-phosphate  (cytosol_0)
   Genes: fig|1736363.4.peg.6607 and fig|1736363.4.peg.6529

201. Lysophospholipase L1 (2-acylglycerophosphoethanolamine, n-C16:1) (periplasm) (rxn08807_c0), EC 3.1.1.5
   H2O + 1-Acyl-sn-glycero-3-phosphoethanolamine hexadec-9-enoyl ⇌ H+ + Glycerophosphoethanolamine + hexadecenoate  (cytosol_0)
   Genes: fig|1736363.4.peg.1880 or fig|1736363.4.peg.3573

202. Lysophospholipase L2 (2-acylglycerophosphoethanolamine, n-C12:0) (rxn08838_c0), EC 3.1.1.5
   H2O + 2-Acyl-sn-glycero-3-phosphoethanolamine dodecanoyl ⇌ H+ + Glycerophosphoethanolamine + ddca  (cytosol_0)
   Genes: fig|1736363.4.peg.3573 or fig|1736363.4.peg.1880

203. Lysophospholipase L1 (2-acylglycerophosphoethanolamine, n-C18:1) (periplasm) (rxn08809_c0), EC 3.1.1.5
   H2O + L-2-Lysophosphatidylethanolamine ⇌ H+ + Glycerophosphoethanolamine + octadecenoate  (cytosol_0)
   Genes: fig|1736363.4.peg.1880 or fig|1736363.4.peg.3573

204. Lysophospholipase L2 (2-acylglycerophosphoethanolamine, n-C16:0) (rxn08841_c0), EC 3.1.1.5
   H2O + 2-Acyl-sn-glycero-3-phosphoethanolamine (n-C16:0) ⇌ H+ + Palmitate + Glycerophosphoethanolamine  (cytosol_0)
   Genes: fig|1736363.4.peg.1880 or fig|1736363.4.peg.3573

205. Lysophospholipase L1 (2-acylglycerophosphoglycerol, n-C16:0) (periplasm) (rxn08813_c0), EC 3.1.1.5
   H2O + 1-Acyl-sn-glycero-3-phosphoglycerol hexadecanoyl ⇌ H+ + Palmitate + Glycerophosphoglycerol  (cytosol_0)
   Genes: fig|1736363.4.peg.1880 or fig|1736363.4.peg.3573

206. Lysophospholipase L2 (2-acylglycerophosphoglycerol, n-C16:0) (rxn08848_c0), EC 3.1.1.5
   H2O + 2-Acyl-sn-glycero-3-phosphoglycerol hexadecanoyl ⇌ H+ + Palmitate + Glycerophosphoglycerol  (cytosol_0)
   Genes: fig|1736363.4.peg.1880 or fig|1736363.4.peg.3573

207. Lysophospholipase L1 (2-acylglycerophosphoethanolamine, n-C16:0) (periplasm) (rxn08806_c0), EC 3.1.1.5
   H2O + 1-Acyl-sn-glycero-3-phosphoethanolamine hexadecanoyl ⇌ H+ + Palmitate + Glycerophosphoethanolamine  (cytosol_0)
   Genes: fig|1736363.4.peg.1880 or fig|1736363.4.peg.3573

208. Lysophospholipase L2 (2-acylglycerophosphoethanolamine, n-C18:1) (rxn08844_c0), EC 3.1.1.5
   H2O + 2-Acyl-sn-glycero-3-phosphoethanolamine octadec-11-enoyl ⇌ H+ + Glycerophosphoethanolamine + octadecenoate  (cytosol_0)
   Genes: fig|1736363.4.peg.1880 or fig|1736363.4.peg.3573

209. Lysophospholipase L2 (2-acylglycerophosphoethanolamine, n-C14:0) (rxn08839_c0), EC 3.1.1.5
   H2O + 2-Acyl-sn-glycero-3-phosphoethanolamine tetradecanoyl ⇌ H+ + Glycerophosphoethanolamine + Myristic acid  (cytosol_0)
   Genes: fig|1736363.4.peg.3573 or fig|1736363.4.peg.1880

210. Lysophospholipase L2 (2-acylglycerophosphoethanolamine, n-C18:0) (rxn08843_c0), EC 3.1.1.5
   H2O + 2-Acyl-sn-glycero-3-phosphoethanolamine (n-C18:0) ⇌ H+ + Glycerophosphoethanolamine + ocdca  (cytosol_0)
   Genes: fig|1736363.4.peg.3573 or fig|1736363.4.peg.1880

211. Lysophospholipase L1 (2-acylglycerophosphoethanolamine, n-C14:0) (periplasm) (rxn08804_c0), EC 3.1.1.5
   H2O + 1-Acyl-sn-glycero-3-phosphoethanolamine tetradecanoyl ⇌ H+ + Glycerophosphoethanolamine + Myristic acid  (cytosol_0)
   Genes: fig|1736363.4.peg.1880 or fig|1736363.4.peg.3573

212. Lysophospholipase L1 (2-acylglycerophosphoethanolamine, n-C12:0) (periplasm) (rxn08803_c0), EC 3.1.1.5
   H2O + 1-Acyl-sn-glycero-3-phosphoethanolamine dodecanoyl ⇌ H+ + Glycerophosphoethanolamine + ddca  (cytosol_0)
   Genes: fig|1736363.4.peg.1880 or fig|1736363.4.peg.3573

213. Lysophospholipase L1 (2-acylglycerophosphoethanolamine, n-C14:1) (periplasm) (rxn08805_c0), EC 3.1.1.5
   H2O + 1-Acyl-sn-glycero-3-phosphoethanolamine tetradec-7-enoyl ⇌ H+ + Glycerophosphoethanolamine + tetradecenoate  (cytosol_0)
   Genes: fig|1736363.4.peg.1880 or fig|1736363.4.peg.3573

214. Lysophospholipase L2 (2-acylglycerophosphoethanolamine, n-C16:1) (rxn08842_c0), EC 3.1.1.5
   H2O + 2-Acyl-sn-glycero-3-phosphoethanolamine hexadec-9-enoyl ⇌ H+ + Glycerophosphoethanolamine + hexadecenoate  (cytosol_0)
   Genes: fig|1736363.4.peg.3573 or fig|1736363.4.peg.1880

215. Lysophospholipase L1 (2-acylglycerophosphoglycerol, n-C16:1) (periplasm) (rxn08814_c0), EC 3.1.1.5
   H2O + 1-Acyl-sn-glycero-3-phosphoglycerol hexadec-9-enoyl ⇌ H+ + Glycerophosphoglycerol + hexadecenoate  (cytosol_0)
   Genes: fig|1736363.4.peg.3573 or fig|1736363.4.peg.1880

216. Glycerophosphodiester phosphodiesterase (Glycerophosphoglycerol) (rxn08669_c0), EC 3.1.4.46
   H2O + Glycerophosphoglycerol → H+ + Glycerol-3-phosphate + Glycerol  (cytosol_0)
   Genes: fig|1736363.4.peg.6498 or fig|1736363.4.peg.177 or fig|1736363.4.peg.3002

217. Lysophospholipase L2 (2-acylglycerophosphoglycerol, n-C12:0) (rxn08845_c0), EC 3.1.1.5
   H2O + 2-Acyl-sn-glycero-3-phosphoglycerol dodecanoyl ⇌ H+ + ddca + Glycerophosphoglycerol  (cytosol_0)
   Genes: fig|1736363.4.peg.3573 or fig|1736363.4.peg.1880

218. Lysophospholipase L1 (2-acylglycerophosphoglycerol, n-C12:0) (periplasm) (rxn08810_c0), EC 3.1.1.5
   H2O + 1-Acyl-sn-glycero-3-phosphoglycerol dodecanoyl ⇌ H+ + ddca + Glycerophosphoglycerol  (cytosol_0)
   Genes: fig|1736363.4.peg.1880 or fig|1736363.4.peg.3573

219. Lysophospholipase L1 (2-acylglycerophosphoglycerol, n-C18:0) (periplasm) (rxn08815_c0), EC 3.1.1.5
   H2O + 1-Acyl-sn-glycero-3-phosphoglycerol octadecanoyl ⇌ H+ + ocdca + Glycerophosphoglycerol  (cytosol_0)
   Genes: fig|1736363.4.peg.1880 or fig|1736363.4.peg.3573

220. Lysophospholipase L2 (2-acylglycerophosphoglycerol, n-C18:0) (rxn08850_c0), EC 3.1.1.5
   H2O + 2-Acyl-sn-glycero-3-phosphoglycerol octadecanoyl ⇌ H+ + ocdca + Glycerophosphoglycerol  (cytosol_0)
   Genes: fig|1736363.4.peg.3573 or fig|1736363.4.peg.1880

221. Lysophospholipase L1 (2-acylglycerophosphoglycerol, n-C14:1) (periplasm) (rxn08812_c0), EC 3.1.1.5
   H2O + 1-Acyl-sn-glycero-3-phosphoglycerol tetradec-7-enoyl ⇌ H+ + Glycerophosphoglycerol + tetradecenoate  (cytosol_0)
   Genes: fig|1736363.4.peg.3573 or fig|1736363.4.peg.1880

222. Lysophospholipase L2 (2-acylglycerophosphoglycerol, n-C14:0) (rxn08846_c0), EC 3.1.1.5
   H2O + 2-Acyl-sn-glycero-3-phosphoglycerol tetradecanoyl ⇌ H+ + Glycerophosphoglycerol + Myristic acid  (cytosol_0)
   Genes: fig|1736363.4.peg.3573 or fig|1736363.4.peg.1880

223. Lysophospholipase L2 (2-acylglycerophosphoglycerol, n-C18:1) (rxn08851_c0), EC 3.1.1.5
   H2O + 2-Acyl-sn-glycero-3-phosphoglycerol octadec-11-enoyl ⇌ H+ + Glycerophosphoglycerol + octadecenoate  (cytosol_0)
   Genes: fig|1736363.4.peg.1880 or fig|1736363.4.peg.3573

224. Lysophospholipase L1 (2-acylglycerophosphoglycerol, n-C14:0) (periplasm) (rxn08811_c0), EC 3.1.1.5
   H2O + 1-Acyl-sn-glycero-3-phosphoglycerol tetradecanoyl ⇌ H+ + Glycerophosphoglycerol + Myristic acid  (cytosol_0)
   Genes: fig|1736363.4.peg.3573 or fig|1736363.4.peg.1880

225. Lysophospholipase L1 (2-acylglycerophosphoglycerol, n-C18:1) (periplasm) (rxn08816_c0), EC 3.1.1.5
   H2O + 1-Acyl-sn-glycero-3-phosphoglycerol octadec-11-enoyl ⇌ H+ + Glycerophosphoglycerol + octadecenoate  (cytosol_0)
   Genes: fig|1736363.4.peg.3573 or fig|1736363.4.peg.1880

226. Lysophospholipase L2 (2-acylglycerophosphoglycerol, n-C16:1) (rxn08849_c0), EC 3.1.1.5
   H2O + 2-Acyl-sn-glycero-3-phosphoglycerol hexadec-9-enoyl ⇌ H+ + Glycerophosphoglycerol + hexadecenoate  (cytosol_0)
   Genes: fig|1736363.4.peg.1880 or fig|1736363.4.peg.3573

227. fatty-acid--CoA ligase (hexadecenoate), peroxisomal (rxn09450_c0)
   ATP + CoA + hexadecenoate → PPi + AMP + Hexadecenoyl-CoA  (cytosol_0)
   Genes: fig|1736363.4.peg.7409 or fig|1736363.4.peg.4321 or fig|1736363.4.peg.7269 or fig|1736363.4.peg.3716 or fig|1736363.4.peg.6037 or fig|1736363.4.peg.1795 or fig|1736363.4.peg.5508 or fig|1736363.4.peg.7416 or fig|1736363.4.peg.7448 or fig|1736363.4.peg.4340 or fig|1736363.4.peg.3369 or fig|1736363.4.peg.49 or fig|1736363.4.peg.589 or fig|1736363.4.peg.3560 or fig|1736363.4.peg.3308 or fig|1736363.4.peg.7417 or fig|1736363.4.peg.4927 or fig|1736363.4.peg.4809 or fig|1736363.4.peg.7438 or fig|1736363.4.peg.5352

228. fatty-acid--CoA ligase (octadecenoate) (rxn09448_c0)
   ATP + CoA + octadecenoate → PPi + AMP + Octadecenoyl-CoA  (cytosol_0)
   Genes: fig|1736363.4.peg.7417 or fig|1736363.4.peg.3308 or fig|1736363.4.peg.3560 or fig|1736363.4.peg.589 or fig|1736363.4.peg.5352 or fig|1736363.4.peg.7438 or fig|1736363.4.peg.4809 or fig|1736363.4.peg.4927 or fig|1736363.4.peg.7416 or fig|1736363.4.peg.5508 or fig|1736363.4.peg.6037 or fig|1736363.4.peg.1795 or fig|1736363.4.peg.3716 or fig|1736363.4.peg.7269 or fig|1736363.4.peg.4321 or fig|1736363.4.peg.7409 or fig|1736363.4.peg.49 or fig|1736363.4.peg.3369 or fig|1736363.4.peg.4340 or fig|1736363.4.peg.7448

229. 1-tetradec-7-enoyl-sn-glycerol 3-phosphate O-acyltransferase (n-C14:1) (rxn08085_c0), EC 2.3.1.51
   H+ + Tetradecenoyl-ACP + 1-tetradec-7-enoyl-sn-glycerol 3-phosphate → ACP + 1,2-ditetradec-7-enoyl-sn-glycerol 3-phosphate  (cytosol_0)
   Genes: fig|1736363.4.peg.3123 or fig|1736363.4.peg.4292

230. diacylglycerol kinase (n-C14:1) (rxn08296_c0), EC 2.7.1.107
   ATP + 1,2-Diacyl-sn-glycerol ditetradec-7-enoyl ⇌ ADP + 1,2-ditetradec-7-enoyl-sn-glycerol 3-phosphate  (cytosol_0)
   Genes: fig|1736363.4.peg.989

231. CDP-diacylglycerol synthetase (n-C14:1) (rxn08308_c0), EC 2.7.7.41
   CTP + 1,2-ditetradec-7-enoyl-sn-glycerol 3-phosphate ⇌ PPi + H+ + CDP-1,2-ditetradec-7-enoylglycerol  (cytosol_0)
   Genes: fig|1736363.4.peg.6726

232. Phosphatidylserine syntase (n-C14:1) (rxn09207_c0), EC 2.7.8.8
   L-Serine + CDP-1,2-ditetradec-7-enoylglycerol → CMP + 2 H+ + phosphatidylserine ditetradec-7-enoyl  (cytosol_0)
   Genes: fig|1736363.4.peg.977

233. Phosphatidylserine decarboxylase (n-C14:1) (rxn09199_c0), EC 4.1.1.65
   2 H+ + phosphatidylserine ditetradec-7-enoyl ⇌ CO2 + phosphatidylethanolamine ditetradec-7-enoyl  (cytosol_0)
   Genes: fig|1736363.4.peg.978

234. 1-octadecanoyl-sn-glycerol 3-phosphate O-acyltransferase (n-C18:0) (rxn08088_c0), EC 2.3.1.51
   2 H+ + Octadecanoyl-ACP + 1-octadecanoyl-sn-glycerol 3-phosphate → ACP + 1,2-dioctadecanoyl-sn-glycerol 3-phosphate  (cytosol_0)
   Genes: fig|1736363.4.peg.4292 or fig|1736363.4.peg.3123

235. 7-methyl-octanoyl-ACP:malonyl-[acyl-carrier-protein] C-acyltransferase (decarboxylating) (rxn05392_c0), EC 2.3.1.0
   Malonyl-acyl-carrierprotein- + 7-methyl-octanoyl-ACP → CO2 + ACP + 9-methyl-3-oxo-decanoyl-ACP  (cytosol_0)
   Genes: fig|1736363.4.peg.6608 and (fig|1736363.4.peg.966 or fig|1736363.4.peg.1225 or fig|1736363.4.peg.82 or fig|1736363.4.peg.965)

236. 9-methyl-3-oxo-decanoyl-ACP:NADP+ oxidoreductase (rxn05393_c0), EC 1.1.1.0
   NADPH + H+ + 9-methyl-3-oxo-decanoyl-ACP ⇌ NADP + 9-methyl-3-hydroxy-decanoyl-ACP  (cytosol_0)
   Genes: fig|1736363.4.peg.7339 or fig|1736363.4.peg.7459 or fig|1736363.4.peg.2799 or fig|1736363.4.peg.208 or fig|1736363.4.peg.4563 or fig|1736363.4.peg.7414 or fig|1736363.4.peg.4175 or fig|1736363.4.peg.4113 or fig|1736363.4.peg.3638 or fig|1736363.4.peg.6904 or fig|1736363.4.peg.7255 or fig|1736363.4.peg.6523 or fig|1736363.4.peg.7309 or fig|1736363.4.peg.1814 or fig|1736363.4.peg.1800 or fig|1736363.4.peg.80 or fig|1736363.4.peg.2254 or fig|1736363.4.peg.2912 or fig|1736363.4.peg.887 or fig|1736363.4.peg.1597 or fig|1736363.4.peg.3685 or fig|1736363.4.peg.3411 or fig|1736363.4.peg.2570 or fig|1736363.4.peg.1436 or fig|1736363.4.peg.4341

237. 9-methyl-3-hydroxy-decanoyl-ACP hydro-lyase (rxn05394_c0), EC 4.2.1.0
   9-methyl-3-hydroxy-decanoyl-ACP → 9-methyl-trans-dec-2-enoyl-ACP + H2O  (cytosol_0)
   Genes: unknown gene

238. 9-methyl-trans-dec-2-enoyl-ACP:NAD+ oxidoreductase (A-specific) (rxn05441_c0), EC 1.3.1.0
   NADH + H+ + 9-methyl-trans-dec-2-enoyl-ACP → NAD + 9-methyl-decanoyl-ACP  (cytosol_0)
   Genes: fig|1736363.4.peg.1110 or fig|1736363.4.peg.555

239. 9-methyl-decanoyl-ACP:malonyl-[acyl-carrier-protein] C-acyltransferase (decarboxylating) (rxn05396_c0), EC 2.3.1.0
   Malonyl-acyl-carrierprotein- + 9-methyl-decanoyl-ACP → CO2 + ACP + 11-methyl-3-oxo-dodecanoyl-ACP  (cytosol_0)
   Genes: fig|1736363.4.peg.6608 and (fig|1736363.4.peg.966 or fig|1736363.4.peg.965 or fig|1736363.4.peg.1225 or fig|1736363.4.peg.82)

240. 11-methyl-3-oxo-dodecanoyl-ACP:NADP+ oxidoreductase (rxn05397_c0), EC 1.1.1.0
   NADPH + H+ + 11-methyl-3-oxo-dodecanoyl-ACP ⇌ NADP + 11-methyl-3-hydroxy-dodecanoyl-ACP  (cytosol_0)
   Genes: fig|1736363.4.peg.6523 or fig|1736363.4.peg.7255 or fig|1736363.4.peg.6904 or fig|1736363.4.peg.3638 or fig|1736363.4.peg.4113 or fig|1736363.4.peg.4175 or fig|1736363.4.peg.7414 or fig|1736363.4.peg.4563 or fig|1736363.4.peg.2799 or fig|1736363.4.peg.208 or fig|1736363.4.peg.7459 or fig|1736363.4.peg.7339 or fig|1736363.4.peg.4341 or fig|1736363.4.peg.2570 or fig|1736363.4.peg.1436 or fig|1736363.4.peg.3411 or fig|1736363.4.peg.3685 or fig|1736363.4.peg.1597 or fig|1736363.4.peg.887 or fig|1736363.4.peg.2912 or fig|1736363.4.peg.2254 or fig|1736363.4.peg.80 or fig|1736363.4.peg.1800 or fig|1736363.4.peg.1814 or fig|1736363.4.peg.7309

241. 11-methyl-3-hydroxy-dodecanoyl-ACP hydro-lyase (rxn05398_c0), EC 4.2.1.0
   11-methyl-3-hydroxy-dodecanoyl-ACP → 11-methyl-trans-dodec-2-enoyl-ACP + H2O  (cytosol_0)
   Genes: unknown gene

242. 11-methyl-trans-dodec-2-enoyl-ACP:NAD+ oxidoreductase (A-specific) (rxn05442_c0), EC 1.3.1.0
   NADH + H+ + 11-methyl-trans-dodec-2-enoyl-ACP → NAD + 11-methyl-dodecanoyl-ACP  (cytosol_0)
   Genes: fig|1736363.4.peg.1110 or fig|1736363.4.peg.555

243. 11-methyl-dodecanoyl-ACP:malonyl-[acyl-carrier-protein] C-acyltransferase (decarboxylating) (rxn05400_c0), EC 2.3.1.0
   Malonyl-acyl-carrierprotein- + 11-methyl-dodecanoyl-ACP → CO2 + ACP + 13-methyl-3-oxo-tetra-decanoyl-ACP  (cytosol_0)
   Genes: (fig|1736363.4.peg.965 or fig|1736363.4.peg.82 or fig|1736363.4.peg.1225 or fig|1736363.4.peg.966) and fig|1736363.4.peg.6608

244. 13-methyl-3-oxo-tetra-decanoyl-ACP:NADP+ oxidoreductase (rxn05401_c0), EC 1.1.1.0
   NADPH + H+ + 13-methyl-3-oxo-tetra-decanoyl-ACP ⇌ NADP + 13-methyl-3-hydroxy-tetra-decanoyl-ACP  (cytosol_0)
   Genes: fig|1736363.4.peg.3638 or fig|1736363.4.peg.7255 or fig|1736363.4.peg.6904 or fig|1736363.4.peg.6523 or fig|1736363.4.peg.7459 or fig|1736363.4.peg.7339 or fig|1736363.4.peg.4563 or fig|1736363.4.peg.7414 or fig|1736363.4.peg.208 or fig|1736363.4.peg.2799 or fig|1736363.4.peg.4113 or fig|1736363.4.peg.4175 or fig|1736363.4.peg.3411 or fig|1736363.4.peg.3685 or fig|1736363.4.peg.1436 or fig|1736363.4.peg.2570 or fig|1736363.4.peg.4341 or fig|1736363.4.peg.1814 or fig|1736363.4.peg.7309 or fig|1736363.4.peg.1800 or fig|1736363.4.peg.2254 or fig|1736363.4.peg.80 or fig|1736363.4.peg.1597 or fig|1736363.4.peg.887 or fig|1736363.4.peg.2912

245. 13-methyl-3-hydroxy-tetra-decanoyl-ACP hydro-lyase (rxn05402_c0), EC 4.2.1.0
   13-methyl-3-hydroxy-tetra-decanoyl-ACP → 13-methyl-trans-tetra-dec-2-enoyl-ACP + H2O  (cytosol_0)
   Genes: unknown gene

246. 13-methyl-trans-tetra-dec-2-enoyl-ACP:NAD+ oxidoreductase (A-specific) (rxn05443_c0), EC 1.3.1.0
   NADH + H+ + 13-methyl-trans-tetra-dec-2-enoyl-ACP → NAD + 13-methyl-tetra-decanoyl-ACP  (cytosol_0)
   Genes: fig|1736363.4.peg.1110 or fig|1736363.4.peg.555

247. 13-methyl-tetra-decanoyl-ACP:malonyl-[acyl-carrier-protein] C-acyltransferase (decarboxylating) (rxn05404_c0), EC 2.3.1.0
   Malonyl-acyl-carrierprotein- + 13-methyl-tetra-decanoyl-ACP → CO2 + ACP + 15-methyl-3-oxo-hexa-decanoyl-ACP  (cytosol_0)
   Genes: fig|1736363.4.peg.6608 and (fig|1736363.4.peg.965 or fig|1736363.4.peg.82 or fig|1736363.4.peg.1225 or fig|1736363.4.peg.966)

248. 15-methyl-3-oxo-hexa-decanoyl-ACP:NADP+ oxidoreductase (rxn05405_c0), EC 1.1.1.0
   NADPH + H+ + 15-methyl-3-oxo-hexa-decanoyl-ACP ⇌ NADP + 15-methyl-3-hydroxy-hexa-decanoyl-ACP  (cytosol_0)
   Genes: fig|1736363.4.peg.7459 or fig|1736363.4.peg.7339 or fig|1736363.4.peg.208 or fig|1736363.4.peg.2799 or fig|1736363.4.peg.7414 or fig|1736363.4.peg.4563 or fig|1736363.4.peg.4175 or fig|1736363.4.peg.4113 or fig|1736363.4.peg.3638 or fig|1736363.4.peg.7255 or fig|1736363.4.peg.6904 or fig|1736363.4.peg.6523 or fig|1736363.4.peg.7309 or fig|1736363.4.peg.1814 or fig|1736363.4.peg.1800 or fig|1736363.4.peg.80 or fig|1736363.4.peg.2254 or fig|1736363.4.peg.2912 or fig|1736363.4.peg.887 or fig|1736363.4.peg.1597 or fig|1736363.4.peg.3685 or fig|1736363.4.peg.3411 or fig|1736363.4.peg.1436 or fig|1736363.4.peg.2570 or fig|1736363.4.peg.4341

249. 15-methyl-3-hydroxy-hexa-decanoyl-ACP hydro-lyase (rxn05406_c0), EC 4.2.1.0
   15-methyl-3-hydroxy-hexa-decanoyl-ACP → H2O + 15-methyl-trans-hexa-dec-2-enoyl-ACP  (cytosol_0)
   Genes: unknown gene

250. 15-methyl-trans-hexa-dec-2-enoyl-ACP:NADP+ oxidoreductase (A-specific) (rxn05407_c0), EC 1.3.1.0
   NADPH + H+ + 15-methyl-trans-hexa-dec-2-enoyl-ACP → NADP + 15-methyl-hexa-decanoyl-ACP  (cytosol_0)
   Genes: fig|1736363.4.peg.5962 or fig|1736363.4.peg.1654

251. 15-methyl-trans-hexa-dec-2-enoyl-ACP:NAD+ oxidoreductase (A-specific) (rxn05444_c0), EC 1.3.1.0
   NADH + H+ + 15-methyl-trans-hexa-dec-2-enoyl-ACP → NAD + 15-methyl-hexa-decanoyl-ACP  (cytosol_0)
   Genes: fig|1736363.4.peg.555 or fig|1736363.4.peg.1110

252. 13-methyl-trans-tetra-dec-2-enoyl-ACP:NADP+ oxidoreductase (A-specific) (rxn05403_c0), EC 1.3.1.0
   NADPH + H+ + 13-methyl-trans-tetra-dec-2-enoyl-ACP → NADP + 13-methyl-tetra-decanoyl-ACP  (cytosol_0)
   Genes: fig|1736363.4.peg.1654 or fig|1736363.4.peg.5962

253. 11-methyl-trans-dodec-2-enoyl-ACP:NADP+ oxidoreductase (A-specific) (rxn05399_c0), EC 1.3.1.0
   NADPH + H+ + 11-methyl-trans-dodec-2-enoyl-ACP → NADP + 11-methyl-dodecanoyl-ACP  (cytosol_0)
   Genes: fig|1736363.4.peg.1654 or fig|1736363.4.peg.5962

254. 9-methyl-trans-dec-2-enoyl-ACP:NADP+ oxidoreductase (A-specific) (rxn05395_c0), EC 1.3.1.0
   NADPH + H+ + 9-methyl-trans-dec-2-enoyl-ACP → NADP + 9-methyl-decanoyl-ACP  (cytosol_0)
   Genes: fig|1736363.4.peg.5962 or fig|1736363.4.peg.1654